A KEGG organism pathway
Organism: Chlamydia psittaci 02DC15 (Prokaryotes > Bacteria > Chlamydiota > Chlamydia)
Derived from the reference map by orthology, which does not show that the pathway is active here.
Only part of this genome's gene assignments is listed here.

[Reaction sequence 1]
(1) Acetyl-[acyl-carrier protein] + Malonyl-[acyl-carrier protein] => Acetoacetyl-[acp]. Acetyl-[acyl-carrier protein] + Malonyl-[acyl-carrier protein] <=> Acetoacetyl-[acp] + CO2 + Acyl-carrier protein (R04355, EC 2.3.1.179). Catalysed by 3-oxoacyl-[acyl-carrier-protein] synthase II: fabF (CPS0B_0905).
(2) Acetoacetyl-[acp] <=> (3R)-3-Hydroxybutanoyl-[acyl-carrier protein]. (3R)-3-Hydroxybutanoyl-[acyl-carrier protein] + NADP+ <=> Acetoacetyl-[acp] + NADPH + H+ (R04533, EC 1.1.1.100). Catalysed by 3-oxoacyl-[acyl-carrier protein] reductase: fabG (CPS0B_0530), CPS0B_0769.
(3) (3R)-3-Hydroxybutanoyl-[acyl-carrier protein] <=> But-2-enoyl-[acyl-carrier protein]. (3R)-3-Hydroxybutanoyl-[acyl-carrier protein] <=> But-2-enoyl-[acyl-carrier protein] + H2O (R04428, EC 4.2.1.59). Catalysed by 3-hydroxyacyl-[acyl-carrier-protein] dehydratase: fabZ (CPS0B_0103).
(4) But-2-enoyl-[acyl-carrier protein] <=> Butyryl-[acp]. Butyryl-[acp] + NAD+ <=> But-2-enoyl-[acyl-carrier protein] + NADH + H+ (R04429, EC 1.3.1.9). Catalysed by enoyl-[acyl-carrier protein] reductase I: CPS0B_0424. Alternatively: Butyryl-[acp] + NADP+ <=> But-2-enoyl-[acyl-carrier protein] + NADPH + H+ (R04430, EC 1.3.1.10). Catalysed by enoyl-[acyl-carrier protein] reductase I: CPS0B_0424.
(5) Butyryl-[acp] + Malonyl-[acyl-carrier protein] => 3-Oxohexanoyl-[acp]. Butyryl-[acp] + Malonyl-[acyl-carrier protein] <=> 3-Oxohexanoyl-[acp] + CO2 + Acyl-carrier protein (R04952, EC 2.3.1.179). Catalysed by 3-oxoacyl-[acyl-carrier-protein] synthase II: fabF.
(6) 3-Oxohexanoyl-[acp] <=> (3R)-3-Hydroxyhexanoyl-[acyl-carrier protein]. (3R)-3-Hydroxyhexanoyl-[acyl-carrier protein] + NADP+ <=> 3-Oxohexanoyl-[acp] + NADPH + H+ (R04953, EC 1.1.1.100). Catalysed by 3-oxoacyl-[acyl-carrier protein] reductase: fabG, CPS0B_0769.
(7) (3R)-3-Hydroxyhexanoyl-[acyl-carrier protein] <=> trans-Hex-2-enoyl-[acp]. (3R)-3-Hydroxyhexanoyl-[acyl-carrier protein] <=> trans-Hex-2-enoyl-[acp] + H2O (R04954, EC 4.2.1.59). Catalysed by 3-hydroxyacyl-[acyl-carrier-protein] dehydratase: fabZ.
(8) trans-Hex-2-enoyl-[acp] <=> Hexanoyl-[acp]. Hexanoyl-[acp] + NAD+ <=> trans-Hex-2-enoyl-[acp] + NADH + H+ (R04955, EC 1.3.1.9). Catalysed by enoyl-[acyl-carrier protein] reductase I: CPS0B_0424. Alternatively: Hexanoyl-[acp] + NADP+ <=> trans-Hex-2-enoyl-[acp] + NADPH + H+ (R04956, EC 1.3.1.10). Catalysed by enoyl-[acyl-carrier protein] reductase I: CPS0B_0424.
(9) Hexanoyl-[acp] + Malonyl-[acyl-carrier protein] => 3-Oxooctanoyl-[acp]. Hexanoyl-[acp] + Malonyl-[acyl-carrier protein] <=> 3-Oxooctanoyl-[acp] + CO2 + Acyl-carrier protein (R04957, EC 2.3.1.179). Catalysed by 3-oxoacyl-[acyl-carrier-protein] synthase II: fabF.
(10) 3-Oxooctanoyl-[acp] <=> (3R)-3-Hydroxyoctanoyl-[acyl-carrier protein]. (3R)-3-Hydroxyoctanoyl-[acyl-carrier protein] + NADP+ <=> 3-Oxooctanoyl-[acp] + NADPH + H+ (R04536, EC 1.1.1.100). Catalysed by 3-oxoacyl-[acyl-carrier protein] reductase: fabG, CPS0B_0769.
(11) (3R)-3-Hydroxyoctanoyl-[acyl-carrier protein] <=> trans-Oct-2-enoyl-[acp]. (3R)-3-Hydroxyoctanoyl-[acyl-carrier protein] <=> trans-Oct-2-enoyl-[acp] + H2O (R04537, EC 4.2.1.59). Catalysed by 3-hydroxyacyl-[acyl-carrier-protein] dehydratase: fabZ.
(12) trans-Oct-2-enoyl-[acp] <=> Octanoyl-[acp]. Octanoyl-[acp] + NAD+ <=> trans-Oct-2-enoyl-[acp] + NADH + H+ (R04958, EC 1.3.1.9). Catalysed by enoyl-[acyl-carrier protein] reductase I: CPS0B_0424. Alternatively: Octanoyl-[acp] + NADP+ <=> trans-Oct-2-enoyl-[acp] + NADPH + H+ (R04959, EC 1.3.1.10). Catalysed by enoyl-[acyl-carrier protein] reductase I: CPS0B_0424.
(13) Octanoyl-[acp] + Malonyl-[acyl-carrier protein] => 3-Oxodecanoyl-[acp]. Octanoyl-[acp] + Malonyl-[acyl-carrier protein] <=> 3-Oxodecanoyl-[acp] + CO2 + Acyl-carrier protein (R04960, EC 2.3.1.179). Catalysed by 3-oxoacyl-[acyl-carrier-protein] synthase II: fabF.
(14) 3-Oxodecanoyl-[acp] <=> (3R)-3-Hydroxydecanoyl-[acyl-carrier protein]. (3R)-3-Hydroxydecanoyl-[acyl-carrier protein] + NADP+ <=> 3-Oxodecanoyl-[acp] + NADPH (R04534, EC 1.1.1.100). Catalysed by 3-oxoacyl-[acyl-carrier protein] reductase: fabG, CPS0B_0769.
(15) (3R)-3-Hydroxydecanoyl-[acyl-carrier protein] <=> trans-Dec-2-enoyl-[acp]. (3R)-3-Hydroxydecanoyl-[acyl-carrier protein] <=> trans-Dec-2-enoyl-[acp] + H2O (R04535, EC 4.2.1.59). Catalysed by 3-hydroxyacyl-[acyl-carrier-protein] dehydratase: fabZ.
(16) trans-Dec-2-enoyl-[acp] <=> Decanoyl-[acp]. Decanoyl-[acp] + NAD+ <=> trans-Dec-2-enoyl-[acp] + NADH + H+ (R04961, EC 1.3.1.9). Catalysed by enoyl-[acyl-carrier protein] reductase I: CPS0B_0424. Alternatively: Decanoyl-[acp] + NADP+ <=> trans-Dec-2-enoyl-[acp] + NADPH + H+ (R04962, EC 1.3.1.10). Catalysed by enoyl-[acyl-carrier protein] reductase I: CPS0B_0424.
(17) Decanoyl-[acp] + Malonyl-[acyl-carrier protein] => 3-Oxododecanoyl-[acp]. Decanoyl-[acp] + Malonyl-[acyl-carrier protein] <=> 3-Oxododecanoyl-[acp] + CO2 + Acyl-carrier protein (R04963, EC 2.3.1.179). Catalysed by 3-oxoacyl-[acyl-carrier-protein] synthase II: fabF.
(18) 3-Oxododecanoyl-[acp] <=> (3R)-3-Hydroxydodecanoyl-[acyl-carrier protein]. (3R)-3-Hydroxydodecanoyl-[acyl-carrier protein] + NADP+ <=> 3-Oxododecanoyl-[acp] + NADPH + H+ (R04964, EC 1.1.1.100). Catalysed by 3-oxoacyl-[acyl-carrier protein] reductase: fabG, CPS0B_0769.
(19) (3R)-3-Hydroxydodecanoyl-[acyl-carrier protein] <=> trans-Dodec-2-enoyl-[acp]. (3R)-3-Hydroxydodecanoyl-[acyl-carrier protein] <=> trans-Dodec-2-enoyl-[acp] + H2O (R04965, EC 4.2.1.59). Catalysed by 3-hydroxyacyl-[acyl-carrier-protein] dehydratase: fabZ.
(20) trans-Dodec-2-enoyl-[acp] <=> Dodecanoyl-[acyl-carrier protein]. Dodecanoyl-[acyl-carrier protein] + NAD+ <=> trans-Dodec-2-enoyl-[acp] + NADH + H+ (R04724, EC 1.3.1.9). Catalysed by enoyl-[acyl-carrier protein] reductase I: CPS0B_0424. Alternatively: Dodecanoyl-[acyl-carrier protein] + NADP+ <=> trans-Dodec-2-enoyl-[acp] + NADPH + H+ (R04725, EC 1.3.1.10). Catalysed by enoyl-[acyl-carrier protein] reductase I: CPS0B_0424.
(21) Dodecanoyl-[acyl-carrier protein] + Malonyl-[acyl-carrier protein] => 3-Oxotetradecanoyl-[acp]. Dodecanoyl-[acyl-carrier protein] + Malonyl-[acyl-carrier protein] <=> 3-Oxotetradecanoyl-[acp] + CO2 + Acyl-carrier protein (R04726, EC 2.3.1.179). Catalysed by 3-oxoacyl-[acyl-carrier-protein] synthase II: fabF.
(22) 3-Oxotetradecanoyl-[acp] <=> (3R)-3-Hydroxytetradecanoyl-[acyl-carrier protein]. (3R)-3-Hydroxytetradecanoyl-[acyl-carrier protein] + NADP+ <=> 3-Oxotetradecanoyl-[acp] + NADPH + H+ (R04566, EC 1.1.1.100). Catalysed by 3-oxoacyl-[acyl-carrier protein] reductase: fabG, CPS0B_0769.
(23) (3R)-3-Hydroxytetradecanoyl-[acyl-carrier protein] <=> trans-Tetradec-2-enoyl-[acp]. (3R)-3-Hydroxytetradecanoyl-[acyl-carrier protein] <=> trans-Tetradec-2-enoyl-[acp] + H2O (R04568, EC 4.2.1.59). Catalysed by 3-hydroxyacyl-[acyl-carrier-protein] dehydratase: fabZ.
(24) trans-Tetradec-2-enoyl-[acp] <=> Tetradecanoyl-[acp]. Tetradecanoyl-[acp] + NAD+ <=> trans-Tetradec-2-enoyl-[acp] + NADH + H+ (R04966, EC 1.3.1.9). Catalysed by enoyl-[acyl-carrier protein] reductase I: CPS0B_0424. Alternatively: Tetradecanoyl-[acp] + NADP+ <=> trans-Tetradec-2-enoyl-[acp] + NADPH + H+ (R04967, EC 1.3.1.10). Catalysed by enoyl-[acyl-carrier protein] reductase I: CPS0B_0424.
(25) Tetradecanoyl-[acp] + Malonyl-[acyl-carrier protein] => 3-Oxohexadecanoyl-[acp]. Tetradecanoyl-[acp] + Malonyl-[acyl-carrier protein] <=> 3-Oxohexadecanoyl-[acp] + CO2 + Acyl-carrier protein (R04968, EC 2.3.1.179). Catalysed by 3-oxoacyl-[acyl-carrier-protein] synthase II: fabF.
(26) 3-Oxohexadecanoyl-[acp] <=> (3R)-3-Hydroxypalmitoyl-[acyl-carrier protein]. (3R)-3-Hydroxypalmitoyl-[acyl-carrier protein] + NADP+ <=> 3-Oxohexadecanoyl-[acp] + NADPH + H+ (R04543, EC 1.1.1.100). Catalysed by 3-oxoacyl-[acyl-carrier protein] reductase: fabG, CPS0B_0769.
(27) (3R)-3-Hydroxypalmitoyl-[acyl-carrier protein] <=> trans-Hexadec-2-enoyl-[acp]. (3R)-3-Hydroxypalmitoyl-[acyl-carrier protein] <=> trans-Hexadec-2-enoyl-[acp] + H2O (R04544, EC 4.2.1.59). Catalysed by 3-hydroxyacyl-[acyl-carrier-protein] dehydratase: fabZ.
(28) trans-Hexadec-2-enoyl-[acp] <=> Hexadecanoyl-[acp]. Hexadecanoyl-[acp] + NAD+ <=> trans-Hexadec-2-enoyl-[acp] + NADH + H+ (R04969, EC 1.3.1.9). Catalysed by enoyl-[acyl-carrier protein] reductase I: CPS0B_0424. Alternatively: Hexadecanoyl-[acp] + NADP+ <=> trans-Hexadec-2-enoyl-[acp] + NADPH + H+ (R04970, EC 1.3.1.10). Catalysed by enoyl-[acyl-carrier protein] reductase I: CPS0B_0424.

[Reaction sequence 2 (genes listed for only part of it)]
(1) Acetyl-CoA <=> Malonyl-CoA. ATP + Acetyl-CoA + HCO3- <=> ADP + Orthophosphate + Malonyl-CoA (R00742, EC 6.4.1.2). Catalysed by acetyl-CoA carboxylase, biotin carboxylase subunit: accC (CPS0B_0602); acetyl-CoA carboxylase carboxyl transferase subunit alpha: accA (CPS0B_0416); acetyl-CoA carboxylase carboxyl transferase subunit beta: accD (CPS0B_0380); acetyl-CoA carboxylase biotin carboxyl carrier protein: accB (CPS0B_0601).
(2) Malonyl-CoA => Malonyl-[acyl-carrier protein]. Malonyl-CoA + Acyl-carrier protein <=> CoA + Malonyl-[acyl-carrier protein] (R01626, EC 2.3.1.39). Catalysed by [acyl-carrier-protein] S-malonyltransferase: fabD (CPS0B_0529).
(3) From the substrate of step 1: Acetyl-CoA => Acetyl-[acyl-carrier protein]. Reaction R01624.
(4) Acetyl-[acyl-carrier protein] + Malonyl-[acyl-carrier protein] => Acetoacetyl-[acp]. Reaction R04355 (fabF), as in step 1 of reaction sequence 1.
  Alternative to steps 3-4: Acetyl-CoA + Malonyl-[acyl-carrier protein] => Acetoacetyl-[acp]. Acetyl-CoA + Malonyl-[acyl-carrier protein] <=> Acetoacetyl-[acp] + CoA + CO2 (R10707, EC 2.3.1.180). Catalysed by 3-oxoacyl-[acyl-carrier-protein] synthase III: fabH (CPS0B_0528).

[Further reactions]
  Acyl-[acyl-carrier protein] + Malonyl-[acyl-carrier protein] => 3-Oxoacyl-[acyl-carrier protein]. Acyl-[acyl-carrier protein] + Malonyl-[acyl-carrier protein] <=> 3-Oxoacyl-[acyl-carrier protein] + CO2 + Acyl-carrier protein (R02768, EC 2.3.1.179). Catalysed by 3-oxoacyl-[acyl-carrier-protein] synthase II: fabF.
  3-Oxoacyl-[acyl-carrier protein] <=> (3R)-3-Hydroxyacyl-[acyl-carrier protein]. (3R)-3-Hydroxyacyl-[acyl-carrier protein] + NADP+ <=> 3-Oxoacyl-[acyl-carrier protein] + NADPH + H+ (R02767, EC 1.1.1.100). Catalysed by 3-oxoacyl-[acyl-carrier protein] reductase: fabG, CPS0B_0769.
  (3R)-3-Hydroxyacyl-[acyl-carrier protein] <=> trans-2,3-Dehydroacyl-[acyl-carrier protein]. (3R)-3-Hydroxyacyl-[acyl-carrier protein] <=> trans-2,3-Dehydroacyl-[acyl-carrier protein] + H2O (R10208, EC 4.2.1.59). Catalysed by 3-hydroxyacyl-[acyl-carrier-protein] dehydratase: fabZ.
  trans-2,3-Dehydroacyl-[acyl-carrier protein] <=> Acyl-[acyl-carrier protein]. Acyl-[acyl-carrier protein] + NAD+ <=> trans-2,3-Dehydroacyl-[acyl-carrier protein] + NADH + H+ (R01403, EC 1.3.1.9). Catalysed by enoyl-[acyl-carrier protein] reductase I: CPS0B_0424.
  trans-2,3-Dehydroacyl-[acyl-carrier protein] <=> Acyl-[acyl-carrier protein]. Acyl-[acyl-carrier protein] + NADP+ <=> trans-2,3-Dehydroacyl-[acyl-carrier protein] + NADPH + H+ (R01404, EC 1.3.1.10). Catalysed by enoyl-[acyl-carrier protein] reductase I: CPS0B_0424.
  Hexadecanoyl-[acp] + Malonyl-[acyl-carrier protein] => 3-Oxostearoyl-[acp]. Hexadecanoyl-[acp] + Malonyl-[acyl-carrier protein] <=> 3-Oxostearoyl-[acp] + Acyl-carrier protein + CO2 (R07762, EC 2.3.1.179). Catalysed by 3-oxoacyl-[acyl-carrier-protein] synthase II: fabF.
  3-Oxostearoyl-[acp] <=> (3R)-3-Hydroxyoctadecanoyl-[acyl-carrier protein]. 3-Oxostearoyl-[acp] + NADPH + H+ <=> (3R)-3-Hydroxyoctadecanoyl-[acyl-carrier protein] + NADP+ (R07763, EC 1.1.1.100). Catalysed by 3-oxoacyl-[acyl-carrier protein] reductase: fabG, CPS0B_0769.
  (3R)-3-Hydroxyoctadecanoyl-[acyl-carrier protein] <=> (2E)-Octadecenoyl-[acp]. (3R)-3-Hydroxyoctadecanoyl-[acyl-carrier protein] <=> (2E)-Octadecenoyl-[acp] + H2O (R07764, EC 2.3.1.-, 4.2.1.-). Catalysed by 3-hydroxyacyl-[acyl-carrier-protein] dehydratase: fabZ.
  (2E)-Octadecenoyl-[acp] <=> Octadecanoyl-[acyl-carrier protein]. (2E)-Octadecenoyl-[acp] + NADH + H+ <=> Octadecanoyl-[acyl-carrier protein] + NAD+ (R07765, EC 1.3.1.9). Catalysed by enoyl-[acyl-carrier protein] reductase I: CPS0B_0424.

Name of this pathway: Fatty acid biosynthesis - Chlamydia psittaci 02DC15
KEGG pathway chi00061
Class: Metabolism > Lipid metabolism

[Modules complete in this genome]
  Fatty acid biosynthesis, initiation (M00082)
  Fatty acid biosynthesis, elongation (M00083)
